SRR9205822.asm1 (Gibbons-Lab/2021_microbiome_course_data): Heavy Metal Tolerance
Organism: an organism or community that the file does not name
4 reactions and 2 genes.
The model file names no subsystems; reactions are grouped by the subsystem or pathway that their identifiers have in BiGG, VMH, KEGG or MetaCyc, so a group may be only a fragment of its pathway.

- Cadmium [cytosol] + H+ [periplasm] => Cadmium [extracellular space] + H+ [cytosol]. Cadmium  Cd2  transport out via proton antiport  cytosolexternal, encoded by k141_11_146 and k141_51_13.
- Cadmium [periplasm] + H+ [periplasm] => Cadmium [extracellular space] + H+ [cytosol]. Cadmium  Cd2  transport out via proton antiport  periplasmexternal, encoded by k141_11_146 and k141_51_13.
- H+ [periplasm] + Zinc [cytosol] => H+ [cytosol] + Zinc [extracellular space]. Zinc  Zn2  transport out via proton antiport  cytosolexternal, encoded by k141_11_146 and k141_51_13.
- H+ [periplasm] + Zinc [periplasm] => H+ [cytosol] + Zinc [extracellular space]. Zinc  Zn2  transport out via proton antiport  periplasmexternal, encoded by k141_11_146 and k141_51_13.